One subsystem of 2702.330 (emmamglass/Gardnerella_Pangenome), a genome-scale metabolic model of Gardnerella vaginalis: 10 reactions and 12 genes.
The model file names no subsystems; reactions are grouped by the subsystem or pathway that their identifiers have in BiGG, VMH, KEGG or MetaCyc, so a group may be only a fragment of its pathway.
Identifiers like gvg:HMPREF0421_20869 are KEGG genes, often of other species, which seem to stand in for this genome's matching genes.

- Nicotinamide ribonucleotide + H2O ⇌ Nicotinate ribonucleotide + NH3 in the cytosol. Nicotinamide-D-ribonucleotide amidohydrolase (EC 3.5.1.42), encoded by gvg:HMPREF0421_20869.
- PPi + Nicotinate ribonucleotide ⇌ Niacin + PRPP in the cytosol. Nicotinate Phosphoribosyltransferase (EC 2.4.2.11), encoded by aaxa:NCTC10138_01451 or gvh:HMPREF9231_0401.
- H2O + Nicotinamide ⇌ NH3 + Niacin in the cytosol. Nicotinamidase (EC 3.5.1.19, 3.5.1.4), encoded by tep:TepRe1_1603.
- ATP + Nicotinate ribonucleotide → Deamido-NAD + PPi in the cytosol. Atp:Nicotinamide-Nucleotide Adenylyltransferase, Nucleus (EC 2.7.7.1, 2.7.7.18), encoded by gvh:HMPREF9231_0707 or mul:MUL_3692.
- H2O + ATP + L-Glutamine + Deamido-NAD → NAD + PPi + AMP + L-Glutamate + 2 H+ in the cytosol. Nad(+) Synthase (Glutamine-Hydrolysing) (EC 6.3.5.1), encoded by gvg:HMPREF0421_20632.
- H2O + Nicotinate ribonucleotide → Nicotinate D-ribonucleoside + Phosphate in the cytosol. Nicotinate D-ribonucleotide phosphohydrolase (EC 3.1.3.5), encoded by bih:BIP78_1623.
- ATP + Nicotinamide ribonucleotide ⇌ NAD + PPi in the cytosol. Atp:Nicotinamide-Nucleotide Adenylyltransferase, Nucleus (EC 2.7.7.1, 2.7.7.18), encoded by gvh:HMPREF9231_0707 or mul:MUL_3692.
- ATP + NAD ⇌ NADP + ADP + H+ in the cytosol. Rxnbwi-19.X (EC 2.7.1.23), encoded by gvg:HMPREF0421_20594.
- H2O + Nicotinamide ribonucleotide ⇌ Phosphate + N-Ribosylnicotinamide in the cytosol. Nicotinamide ribonucleotide phosphohydrolase (EC 3.1.3.5), encoded by bih:BIP78_1623.
- N-Ribosylnicotinamide + H2O → Nicotinamide + beta-D-Ribofuranose + H+ in the cytosol. N-ribosylnicotinamide ribohydrolase (EC 3.2.2.-, 3.2.2.1), encoded by gvh:HMPREF9231_1032 or gvh:HMPREF9231_0670 or gvg:HMPREF0421_21146.

Genes: gvh:HMPREF9231_1032, gvh:HMPREF9231_0670, gvg:HMPREF0421_21146, gvg:HMPREF0421_20869, aaxa:NCTC10138_01451, gvh:HMPREF9231_0401, gvh:HMPREF9231_0707, mul:MUL_3692, tep:TepRe1_1603, gvg:HMPREF0421_20632, gvg:HMPREF0421_20594, bih:BIP78_1623

Subsystem: Nicotinate and nicotinamide metabolism